Transport, periplasmatic in Escherichia coli O104 H4 str 11 4623 (part 1 of 6)
Subsystem of AGORA2 Escherichia coli O104 H4 str 11 4623, a genome-scale metabolic model of Escherichia coli O104 H4 str 11 4623, version 2.01. It holds 1155 reactions.

- 1,5-Diaminopentane [extracellular space] ⇌ 1,5-Diaminopentane [periplasm]. 1,5-Diaminopentane diffusion extracellular to periplasm, no gene assigned.
- 1,5-Diaminopentane [cytosol] + proton [periplasm] + L-lysine [periplasm] ⇌ 1,5-Diaminopentane [periplasm] + proton [cytosol] + L-lysine [cytosol]. Lysine/Cadaverine antiporter, periplasmatic, no gene assigned.
- proton [periplasm] + L-lysine [periplasm] ⇌ proton [cytosol] + L-lysine [cytosol]. L-lysine reversible transport via proton symport, periplasmatic, no gene assigned.
- proton [periplasm] + L-lysine [cytosol] → proton [cytosol] + L-lysine [periplasm]. L-lysine transport out via proton antiport (cytoplasm to extracellular), periplasmatic, no gene assigned.
- L-lysine [extracellular space] ⇌ L-lysine [periplasm]. L-lysine diffusion extracellular to periplasm, no gene assigned.
- 1,5-Diaminopentane [cytosol] → 1,5-Diaminopentane [periplasm]. 1,5-Diaminopentane (cadaverine) export, periplasmatic, no gene assigned.
- 1-hydroxy S-ibuprofen-glucuronide [extracellular space] ⇌ 1-hydroxy S-ibuprofen-glucuronide [periplasm]. 1-hydroxy S-ibuprofen-glucuronide diffusion extracellular to periplasm, no gene assigned.
- 1-hydroxy S-ibuprofen-glucuronide [periplasm] + proton [periplasm] → 1-hydroxy S-ibuprofen-glucuronide [cytosol] + proton [cytosol]. Glucuronate transport in via proton symport (in),1-hydroxy S-ibuprofen-glucuronide, periplasmatic, no gene assigned.
- 1-hydroxy S-ibuprofen [cytosol] → 1-hydroxy S-ibuprofen [periplasm]. beta-glucuronidase reaction product export,1-hydroxy S-ibuprofen, periplasmatic, no gene assigned.
- 1-hydroxy S-ibuprofen [extracellular space] ⇌ 1-hydroxy S-ibuprofen [periplasm]. 1-hydroxy S-ibuprofen diffusion extracellular to periplasm, no gene assigned.
- 1-OH-midazolam-glucuronide [extracellular space] ⇌ 1-OH-midazolam-glucuronide [periplasm]. 1-OH-midazolam-glucuronide diffusion extracellular to periplasm, no gene assigned.
- 1-OH-midazolam-glucuronide [periplasm] + proton [periplasm] → 1-OH-midazolam-glucuronide [cytosol] + proton [cytosol]. Glucuronate transport in via proton symport 1-OH-midazolam-glucuronide, periplasmatic, no gene assigned.
- 1-OH-midazolam [cytosol] → 1-OH-midazolam [periplasm]. beta-glucuronidase reaction product export 1-OH-midazolam, periplasmatic, no gene assigned.
- 1-OH-midazolam [extracellular space] ⇌ 1-OH-midazolam [periplasm]. 1-OH-midazolam diffusion extracellular to periplasm, no gene assigned.
- 2-Dehydro-3-deoxy-D-gluconate [extracellular space] ⇌ 2-Dehydro-3-deoxy-D-gluconate [periplasm]. 2-Dehydro-3-deoxy-D-gluconate diffusion extracellular to periplasm, no gene assigned.
- 2-Dehydro-3-deoxy-D-gluconate [periplasm] + proton [periplasm] ⇌ 2-Dehydro-3-deoxy-D-gluconate [cytosol] + proton [cytosol]. 2-dehydro-3-deoxy-D-gluconate transport via proton symport, reversible, periplasmatic, no gene assigned.
- 2-Demethylmenaquinone 8 [extracellular space] ⇌ 2-Demethylmenaquinone 8 [periplasm]. 2-Demethylmenaquinone 8 diffusion extracellular to periplasm, no gene assigned.
- 2-Demethylmenaquinone 8 [periplasm] + ATP [cytosol] + Water [cytosol] → 2-Demethylmenaquinone 8 [cytosol] + ADP [cytosol] + proton [cytosol] + hydrogenphosphate [cytosol]. 2-Demethylmenaquinone 8 uptake via ABC transporter, periplasmatic, no gene assigned.
- 2-hydroxy-atorvastatin-acyl-glucuronide [extracellular space] ⇌ 2-hydroxy-atorvastatin-acyl-glucuronide [periplasm]. 2-hydroxy-atorvastatin-acyl-glucuronide diffusion extracellular to periplasm, no gene assigned.
- 2-hydroxy-atorvastatin-acyl-glucuronide [periplasm] + proton [periplasm] → 2-hydroxy-atorvastatin-acyl-glucuronide [cytosol] + proton [cytosol]. Glucuronate transport in via proton symport 2-hydroxy-atorvastatin-acyl-glucuronide, periplasmatic, no gene assigned.
- 2-hydroxy-atorvastatin-acid / ortho-hydroxy-atorvastatin acid [cytosol] → 2-hydroxy-atorvastatin-acid / ortho-hydroxy-atorvastatin acid [periplasm]. beta-glucuronidase reaction product export 2-hydroxy-atorvastatin-acid / ortho-hydroxy-atorvastatin acid, periplasmatic, no gene assigned.
- 2-hydroxy-atorvastatin-acid / ortho-hydroxy-atorvastatin acid [extracellular space] ⇌ 2-hydroxy-atorvastatin-acid / ortho-hydroxy-atorvastatin acid [periplasm]. 2-hydroxy-atorvastatin-acid / ortho-hydroxy-atorvastatin acid diffusion extracellular to periplasm, no gene assigned.
- 2-hydroxy-atorvastatin-lactone-glucuronide [extracellular space] ⇌ 2-hydroxy-atorvastatin-lactone-glucuronide [periplasm]. 2-hydroxy-atorvastatin-lactone-glucuronide diffusion extracellular to periplasm, no gene assigned.
- 2-hydroxy-atorvastatin-lactone-glucuronide [periplasm] + proton [periplasm] → 2-hydroxy-atorvastatin-lactone-glucuronide [cytosol] + proton [cytosol]. Glucuronate transport in via proton symport 2-hydroxy-atorvastatin-lactone-glucuronide, periplasmatic, no gene assigned.
- 2-hydroxy-atorvastatin-lactone / ortho-hydroxy-atorvastatin lactone [cytosol] → 2-hydroxy-atorvastatin-lactone / ortho-hydroxy-atorvastatin lactone [periplasm]. beta-glucuronidase reaction product export 2-hydroxy-atorvastatin-lactone / ortho-hydroxy-atorvastatin lactone, periplasmatic, no gene assigned.
- 2-hydroxy-atorvastatin-lactone / ortho-hydroxy-atorvastatin lactone [extracellular space] ⇌ 2-hydroxy-atorvastatin-lactone / ortho-hydroxy-atorvastatin lactone [periplasm]. 2-hydroxy-atorvastatin-lactone / ortho-hydroxy-atorvastatin lactone diffusion extracellular to periplasm, no gene assigned.
- 2-hydroxy S-ibuprofen-glucuronide [extracellular space] ⇌ 2-hydroxy S-ibuprofen-glucuronide [periplasm]. 2-hydroxy S-ibuprofen-glucuronide diffusion extracellular to periplasm, no gene assigned.
- 2-hydroxy S-ibuprofen-glucuronide [periplasm] + proton [periplasm] → 2-hydroxy S-ibuprofen-glucuronide [cytosol] + proton [cytosol]. Glucuronate transport in via proton symport (in),2-hydroxy S-ibuprofen-glucuronide, periplasmatic, no gene assigned.
- 2-hydroxy-S-ibuprofen [cytosol] → 2-hydroxy-S-ibuprofen [periplasm]. beta-glucuronidase reaction product export,2-hydroxy-S-ibuprofen, periplasmatic, no gene assigned.
- 2-hydroxy-S-ibuprofen [extracellular space] ⇌ 2-hydroxy-S-ibuprofen [periplasm]. 2-hydroxy-S-ibuprofen diffusion extracellular to periplasm, no gene assigned.
- 2-Oxobutanoate [extracellular space] ⇌ 2-Oxobutanoate [periplasm]. 2-Oxobutanoate diffusion extracellular to periplasm, no gene assigned.
- 2-Oxobutanoate [periplasm] + proton [periplasm] ⇌ 2-Oxobutanoate [cytosol] + proton [cytosol]. 2-Oxobutanoate transport via proton symport, reversible, periplasmatic, no gene assigned.
- 2-Hydroxy Carbamazepine Glucuronide [extracellular space] ⇌ 2-Hydroxy Carbamazepine Glucuronide [periplasm]. 2-Hydroxy Carbamazepine Glucuronide diffusion extracellular to periplasm, no gene assigned.
- 2-Hydroxy Carbamazepine Glucuronide [periplasm] + proton [periplasm] → 2-Hydroxy Carbamazepine Glucuronide [cytosol] + proton [cytosol]. Glucuronate transport in via proton symport 2-Hydroxy Carbamazepine Glucuronide, periplasmatic, no gene assigned.
- 2-Hydroxycarbamazepine [cytosol] → 2-Hydroxycarbamazepine [periplasm]. beta-glucuronidase reaction product export 2-Hydroxycarbamazepine, periplasmatic, no gene assigned.
- 2-Hydroxycarbamazepine [extracellular space] ⇌ 2-Hydroxycarbamazepine [periplasm]. 2-Hydroxycarbamazepine diffusion extracellular to periplasm, no gene assigned.
- 2-Hydroxymetronidazole Glucuronide [extracellular space] ⇌ 2-Hydroxymetronidazole Glucuronide [periplasm]. 2-Hydroxymetronidazole Glucuronide diffusion extracellular to periplasm, no gene assigned.
- 2-Hydroxymetronidazole Glucuronide [periplasm] + proton [periplasm] → 2-Hydroxymetronidazole Glucuronide [cytosol] + proton [cytosol]. Glucuronate transport in via proton symport 2-Hydroxymetronidazole Glucuronide, periplasmatic, no gene assigned.
- 2-Hydroxymetronidazole [cytosol] → 2-Hydroxymetronidazole [periplasm]. beta-glucuronidase reaction product export 2-Hydroxymetronidazole, periplasmatic, no gene assigned.
- 2-Hydroxymetronidazole [extracellular space] ⇌ 2-Hydroxymetronidazole [periplasm]. 2-Hydroxymetronidazole diffusion extracellular to periplasm, no gene assigned.
- L-dopa [extracellular space] ⇌ L-dopa [periplasm]. L-dopa diffusion extracellular to periplasm, no gene assigned.
- L-dopa [periplasm] + Dopamine [cytosol] ⇌ L-dopa [cytosol] + Dopamine [periplasm]. L-Dopa/Dopamine antiport, periplasmatic, no gene assigned.
- Dopamine [extracellular space] ⇌ Dopamine [periplasm]. Dopamine diffusion extracellular to periplasm, no gene assigned.
- 3-hydroxy S-ibuprofen-glucuronide [extracellular space] ⇌ 3-hydroxy S-ibuprofen-glucuronide [periplasm]. 3-hydroxy S-ibuprofen-glucuronide diffusion extracellular to periplasm, no gene assigned.
- 3-hydroxy S-ibuprofen-glucuronide [periplasm] + proton [periplasm] → 3-hydroxy S-ibuprofen-glucuronide [cytosol] + proton [cytosol]. Glucuronate transport in via proton symport (in),3-hydroxy S-ibuprofen-glucuronide, periplasmatic, no gene assigned.
- 3-hydroxy S-ibuprofen [cytosol] → 3-hydroxy S-ibuprofen [periplasm]. beta-glucuronidase reaction product export,3-hydroxy S-ibuprofen, periplasmatic, no gene assigned.
- 3-hydroxy S-ibuprofen [extracellular space] ⇌ 3-hydroxy S-ibuprofen [periplasm]. 3-hydroxy S-ibuprofen diffusion extracellular to periplasm, no gene assigned.
- 3-methoxy-acetaminophen [cytosol] → 3-methoxy-acetaminophen [periplasm]. beta-glucuronidase reaction product export 3-methoxy-acetaminophen, periplasmatic, no gene assigned.
- 3-methoxy-acetaminophen [extracellular space] ⇌ 3-methoxy-acetaminophen [periplasm]. 3-methoxy-acetaminophen diffusion extracellular to periplasm, no gene assigned.
- 3-Hydroxy Carbamazepine Glucuronide [extracellular space] ⇌ 3-Hydroxy Carbamazepine Glucuronide [periplasm]. 3-Hydroxy Carbamazepine Glucuronide diffusion extracellular to periplasm, no gene assigned.
- 3-Hydroxy Carbamazepine Glucuronide [periplasm] + proton [periplasm] → 3-Hydroxy Carbamazepine Glucuronide [cytosol] + proton [cytosol]. Glucuronate transport in via proton symport 3-Hydroxy Carbamazepine Glucuronide, periplasmatic, no gene assigned.
- 3-Hydroxycarbamazepine [cytosol] → 3-Hydroxycarbamazepine [periplasm]. beta-glucuronidase reaction product export 3-Hydroxycarbamazepine, periplasmatic, no gene assigned.
- 3-Hydroxycarbamazepine [extracellular space] ⇌ 3-Hydroxycarbamazepine [periplasm]. 3-Hydroxycarbamazepine diffusion extracellular to periplasm, no gene assigned.
- 3-Hydroxydesloratadine Glucuronide [extracellular space] ⇌ 3-Hydroxydesloratadine Glucuronide [periplasm]. 3-Hydroxydesloratadine Glucuronide diffusion extracellular to periplasm, no gene assigned.
- 3-Hydroxydesloratadine Glucuronide [periplasm] + proton [periplasm] → 3-Hydroxydesloratadine Glucuronide [cytosol] + proton [cytosol]. Glucuronate transport in via proton symport 3-Hydroxydesloratadine Glucuronide, periplasmatic, no gene assigned.
- 3-Hydroxydesloratadine [cytosol] → 3-Hydroxydesloratadine [periplasm]. beta-glucuronidase reaction product export 3-Hydroxydesloratadine, periplasmatic, no gene assigned.
- 3-Hydroxydesloratadine [extracellular space] ⇌ 3-Hydroxydesloratadine [periplasm]. 3-Hydroxydesloratadine diffusion extracellular to periplasm, no gene assigned.
- 3-Hydroxy N-Desethylamiodarone Glucuronide (3-Hydroxy_MDEA_Glc) (M15) [extracellular space] ⇌ 3-Hydroxy N-Desethylamiodarone Glucuronide (3-Hydroxy_MDEA_Glc) (M15) [periplasm]. 3-Hydroxy N-Desethylamiodarone Glucuronide (3-Hydroxy_MDEA_Glc) (M15) diffusion extracellular to periplasm, no gene assigned.
- 3-Hydroxy N-Desethylamiodarone Glucuronide (3-Hydroxy_MDEA_Glc) (M15) [periplasm] + proton [periplasm] → 3-Hydroxy N-Desethylamiodarone Glucuronide (3-Hydroxy_MDEA_Glc) (M15) [cytosol] + proton [cytosol]. Glucuronate transport in via proton symport 3-Hydroxy N-Desethylamiodarone Glucuronide (3-Hydroxy_MDEA_Glc) (M15), periplasmatic, no gene assigned.
- 3-Hydroxy N-Desethylamiodarone (3-Hydroxy_MDEA) (M8) [cytosol] → 3-Hydroxy N-Desethylamiodarone (3-Hydroxy_MDEA) (M8) [periplasm]. beta-glucuronidase reaction product export 3-Hydroxy N-Desethylamiodarone (3-Hydroxy_MDEA) (M8), periplasmatic, no gene assigned.
- 3-Hydroxy N-Desethylamiodarone (3-Hydroxy_MDEA) (M8) [extracellular space] ⇌ 3-Hydroxy N-Desethylamiodarone (3-Hydroxy_MDEA) (M8) [periplasm]. 3-Hydroxy N-Desethylamiodarone (3-Hydroxy_MDEA) (M8) diffusion extracellular to periplasm, no gene assigned.
- 3-Hydroxymorphinan O-Glucuronide [extracellular space] ⇌ 3-Hydroxymorphinan O-Glucuronide [periplasm]. 3-Hydroxymorphinan O-Glucuronide diffusion extracellular to periplasm, no gene assigned.
- 3-Hydroxymorphinan O-Glucuronide [periplasm] + proton [periplasm] → 3-Hydroxymorphinan O-Glucuronide [cytosol] + proton [cytosol]. Glucuronate transport in via proton symport 3-Hydroxymorphinan O-Glucuronide, periplasmatic, no gene assigned.
- 3-Hydroxymorphinan [cytosol] → 3-Hydroxymorphinan [periplasm]. beta-glucuronidase reaction product export 3-Hydroxymorphinan, periplasmatic, no gene assigned.
- 3-Hydroxymorphinan [extracellular space] ⇌ 3-Hydroxymorphinan [periplasm]. 3-Hydroxymorphinan diffusion extracellular to periplasm, no gene assigned.
- 4-Aminobutanoate [extracellular space] ⇌ 4-Aminobutanoate [periplasm]. 4-Aminobutanoate diffusion extracellular to periplasm, no gene assigned.
- 4-Aminobutanoate [periplasm] + proton [periplasm] → 4-Aminobutanoate [cytosol] + proton [cytosol]. 4-aminobutyrate reversible transport in via proton symport, irreversible, periplasmatic, no gene assigned.
- 4-Aminobutanoate [cytosol] + L-glutamate [periplasm] ⇌ 4-Aminobutanoate [periplasm] + L-glutamate [cytosol]. 4-aminobutyrate/glutamate antiport, periplasmatic, no gene assigned.
- 4-Aminobenzoate [extracellular space] ⇌ 4-Aminobenzoate [periplasm]. 4-Aminobenzoate diffusion extracellular to periplasm, no gene assigned.
- 4-Aminobenzoate [periplasm] + proton [periplasm] → 4-Aminobenzoate [cytosol] + proton [cytosol]. 4-aminobenzoic acid transport via proton symport, periplasmatic, no gene assigned.
- 4-Dehydroxytempol 1-O-Glucuronide [extracellular space] ⇌ 4-Dehydroxytempol 1-O-Glucuronide [periplasm]. 4-Dehydroxytempol 1-O-Glucuronide diffusion extracellular to periplasm, no gene assigned.
- 4-Dehydroxytempol 1-O-Glucuronide [periplasm] + proton [periplasm] → 4-Dehydroxytempol 1-O-Glucuronide [cytosol] + proton [cytosol]. Glucuronate transport in via proton symport 4-Dehydroxytempol 1-O-Glucuronide, periplasmatic, no gene assigned.
- 4-Dehydroxytempol [cytosol] → 4-Dehydroxytempol [periplasm]. beta-glucuronidase reaction product export 4-Dehydroxytempol, periplasmatic, no gene assigned.
- 4-Dehydroxytempol [extracellular space] ⇌ 4-Dehydroxytempol [periplasm]. 4-Dehydroxytempol diffusion extracellular to periplasm, no gene assigned.
- 4-OH-midazolam-glucuronide [extracellular space] ⇌ 4-OH-midazolam-glucuronide [periplasm]. 4-OH-midazolam-glucuronide diffusion extracellular to periplasm, no gene assigned.
- 4-OH-midazolam-glucuronide [periplasm] + proton [periplasm] → 4-OH-midazolam-glucuronide [cytosol] + proton [cytosol]. Glucuronate transport in via proton symport 4-OH-midazolam-glucuronide, periplasmatic, no gene assigned.
- 4-OH-midazolam [cytosol] → 4-OH-midazolam [periplasm]. beta-glucuronidase reaction product export 4-OH-midazolam, periplasmatic, no gene assigned.
- 4-OH-midazolam [extracellular space] ⇌ 4-OH-midazolam [periplasm]. 4-OH-midazolam diffusion extracellular to periplasm, no gene assigned.
- 4-Hydroxydiclofenac Glucuronide [extracellular space] ⇌ 4-Hydroxydiclofenac Glucuronide [periplasm]. 4-Hydroxydiclofenac Glucuronide diffusion extracellular to periplasm, no gene assigned.
- 4-Hydroxydiclofenac Glucuronide [periplasm] + proton [periplasm] → 4-Hydroxydiclofenac Glucuronide [cytosol] + proton [cytosol]. Glucuronate transport in via proton symport 4-Hydroxydiclofenac Glucuronide, periplasmatic, no gene assigned.
- 4-Hydroxydiclofenac [cytosol] → 4-Hydroxydiclofenac [periplasm]. beta-glucuronidase reaction product export 4-Hydroxydiclofenac, periplasmatic, no gene assigned.
- 4-Hydroxydiclofenac [extracellular space] ⇌ 4-Hydroxydiclofenac [periplasm]. 4-Hydroxydiclofenac diffusion extracellular to periplasm, no gene assigned.
- 4-Hydroxybenzyl Ketoprofen Glucuronide [extracellular space] ⇌ 4-Hydroxybenzyl Ketoprofen Glucuronide [periplasm]. 4-Hydroxybenzyl Ketoprofen Glucuronide diffusion extracellular to periplasm, no gene assigned.
- 4-Hydroxybenzyl Ketoprofen Glucuronide [periplasm] + proton [periplasm] → 4-Hydroxybenzyl Ketoprofen Glucuronide [cytosol] + proton [cytosol]. Glucuronate transport in via proton symport 4-Hydroxybenzyl Ketoprofen Glucuronide, periplasmatic, no gene assigned.
- 4-Hydroxybenzyl Ketoprofen [cytosol] → 4-Hydroxybenzyl Ketoprofen [periplasm]. beta-glucuronidase reaction product export 4-Hydroxybenzyl Ketoprofen, periplasmatic, no gene assigned.
- 4-Hydroxybenzyl Ketoprofen [extracellular space] ⇌ 4-Hydroxybenzyl Ketoprofen [periplasm]. 4-Hydroxybenzyl Ketoprofen diffusion extracellular to periplasm, no gene assigned.
- 4-Hydroxy Levamisole Glucuronide [extracellular space] ⇌ 4-Hydroxy Levamisole Glucuronide [periplasm]. 4-Hydroxy Levamisole Glucuronide diffusion extracellular to periplasm, no gene assigned.
- 4-Hydroxy Levamisole Glucuronide [periplasm] + proton [periplasm] → 4-Hydroxy Levamisole Glucuronide [cytosol] + proton [cytosol]. Glucuronate transport in via proton symport 4-Hydroxy Levamisole Glucuronide, periplasmatic, no gene assigned.
- 4-Hydroxy Levamisole (M1) [cytosol] → 4-Hydroxy Levamisole (M1) [periplasm]. beta-glucuronidase reaction product export 4-Hydroxy Levamisole (M1), periplasmatic, no gene assigned.
- 4-Hydroxy Levamisole (M1) [extracellular space] ⇌ 4-Hydroxy Levamisole (M1) [periplasm]. 4-Hydroxy Levamisole (M1) diffusion extracellular to periplasm, no gene assigned.
- 4-Hydroxymethamphetamine Glucuronide [extracellular space] ⇌ 4-Hydroxymethamphetamine Glucuronide [periplasm]. 4-Hydroxymethamphetamine Glucuronide diffusion extracellular to periplasm, no gene assigned.
- 4-Hydroxymethamphetamine Glucuronide [periplasm] + proton [periplasm] → 4-Hydroxymethamphetamine Glucuronide [cytosol] + proton [cytosol]. Glucuronate transport in via proton symport 4-Hydroxymethamphetamine Glucuronide, periplasmatic, no gene assigned.
- 4-Hydroxymethamphetamine [cytosol] → 4-Hydroxymethamphetamine [periplasm]. beta-glucuronidase reaction product export 4-Hydroxymethamphetamine, periplasmatic, no gene assigned.
- 4-Hydroxymethamphetamine [extracellular space] ⇌ 4-Hydroxymethamphetamine [periplasm]. 4-Hydroxymethamphetamine diffusion extracellular to periplasm, no gene assigned.
- 4-Hydroxypropranolol Glucuronide [extracellular space] ⇌ 4-Hydroxypropranolol Glucuronide [periplasm]. 4-Hydroxypropranolol Glucuronide diffusion extracellular to periplasm, no gene assigned.
- 4-Hydroxypropranolol Glucuronide [periplasm] + proton [periplasm] → 4-Hydroxypropranolol Glucuronide [cytosol] + proton [cytosol]. Glucuronate transport in via proton symport 4-Hydroxypropranolol Glucuronide, periplasmatic, no gene assigned.
- 4-Hydroxypropanolol [cytosol] → 4-Hydroxypropanolol [periplasm]. beta-glucuronidase reaction product export 4-Hydroxypropanolol, periplasmatic, no gene assigned.
- 4-Hydroxypropanolol [extracellular space] ⇌ 4-Hydroxypropanolol [periplasm]. 4-Hydroxypropanolol diffusion extracellular to periplasm, no gene assigned.
- 4-Hydroxy Triazolam Glucuronide [extracellular space] ⇌ 4-Hydroxy Triazolam Glucuronide [periplasm]. 4-Hydroxy Triazolam Glucuronide diffusion extracellular to periplasm, no gene assigned.
- 4-Hydroxy Triazolam Glucuronide [periplasm] + proton [periplasm] → 4-Hydroxy Triazolam Glucuronide [cytosol] + proton [cytosol]. Glucuronate transport in via proton symport 4-Hydroxy Triazolam Glucuronide, periplasmatic, no gene assigned.
- 4-Hydroxytriazolam [cytosol] → 4-Hydroxytriazolam [periplasm]. beta-glucuronidase reaction product export 4-Hydroxytriazolam, periplasmatic, no gene assigned.
- 4-Hydroxytriazolam [extracellular space] ⇌ 4-Hydroxytriazolam [periplasm]. 4-Hydroxytriazolam diffusion extracellular to periplasm, no gene assigned.
- 4-Hydroxyvoriconazole Glucuronide [extracellular space] ⇌ 4-Hydroxyvoriconazole Glucuronide [periplasm]. 4-Hydroxyvoriconazole Glucuronide diffusion extracellular to periplasm, no gene assigned.
- 4-Hydroxyvoriconazole Glucuronide [periplasm] + proton [periplasm] → 4-Hydroxyvoriconazole Glucuronide [cytosol] + proton [cytosol]. Glucuronate transport in via proton symport 4-Hydroxyvoriconazole Glucuronide, periplasmatic, no gene assigned.
- 4-Hydroxyvoriconazole [cytosol] → 4-Hydroxyvoriconazole [periplasm]. beta-glucuronidase reaction product export 4-Hydroxyvoriconazole, periplasmatic, no gene assigned.
- 4-Hydroxyvoriconazole [extracellular space] ⇌ 4-Hydroxyvoriconazole [periplasm]. 4-Hydroxyvoriconazole diffusion extracellular to periplasm, no gene assigned.
- 5-Aminosalicylic Acid (Mesalamine) [extracellular space] ⇌ 5-Aminosalicylic Acid (Mesalamine) [periplasm]. 5-aminosalicylic acid (Mesalamine) diffusion extracellular to periplasm, no gene assigned.
- 5-Aminosalicylic Acid (Mesalamine) [periplasm] ⇌ 5-Aminosalicylic Acid (Mesalamine) [cytosol]. 5-aminosalicylic acid permease, periplasmatic, no gene assigned.
- 5-Fluorouracil [extracellular space] ⇌ 5-Fluorouracil [periplasm]. 5-Fluorouracil diffusion extracellular to periplasm, no gene assigned.
- 5-Fluorouracil [periplasm] ⇌ 5-Fluorouracil [cytosol]. 5-Fluorouracil transport via Faciliated Diffusion, periplasmatic, no gene assigned.
- 5-Methyltetrahydrofolate [extracellular space] ⇌ 5-Methyltetrahydrofolate [periplasm]. 5-Methyltetrahydrofolate diffusion extracellular to periplasm, no gene assigned.
- 5-hydroxy-fluvastatin-glucuronide [extracellular space] ⇌ 5-hydroxy-fluvastatin-glucuronide [periplasm]. 5-hydroxy-fluvastatin-glucuronide diffusion extracellular to periplasm, no gene assigned.
- 5-hydroxy-fluvastatin-glucuronide [periplasm] + proton [periplasm] → 5-hydroxy-fluvastatin-glucuronide [cytosol] + proton [cytosol]. Glucuronate transport in via proton symport 5-hydroxy-fluvastatin-glucuronide, periplasmatic, no gene assigned.
- 5-hydroxy-fluvastatin [cytosol] → 5-hydroxy-fluvastatin [periplasm]. beta-glucuronidase reaction product export 5-hydroxy-fluvastatin, periplasmatic, no gene assigned.
- 5-hydroxy-fluvastatin [extracellular space] ⇌ 5-hydroxy-fluvastatin [periplasm]. 5-hydroxy-fluvastatin diffusion extracellular to periplasm, no gene assigned.
- 5-Hydroxy-Sulfapyridine-O-Glucuronide [extracellular space] ⇌ 5-Hydroxy-Sulfapyridine-O-Glucuronide [periplasm]. 5-Hydroxy-Sulfapyridine-O-Glucuronide diffusion extracellular to periplasm, no gene assigned.
- 5-Hydroxy-Sulfapyridine-O-Glucuronide [periplasm] + proton [periplasm] → 5-Hydroxy-Sulfapyridine-O-Glucuronide [cytosol] + proton [cytosol]. Glucuronate transport in via proton symport 5-Hydroxy-Sulfapyridine-O-Glucuronide, periplasmatic, no gene assigned.
- 5-Hydroxy-Sulfapyridine [cytosol] → 5-Hydroxy-Sulfapyridine [periplasm]. beta-glucuronidase reaction product export 5-Hydroxy-Sulfapyridine, periplasmatic, no gene assigned.
- 5-Hydroxy-Sulfapyridine [extracellular space] ⇌ 5-Hydroxy-Sulfapyridine [periplasm]. 5-Hydroxy-Sulfapyridine diffusion extracellular to periplasm, no gene assigned.
- 6-beta-OH-gliclazide-glucuronide [extracellular space] ⇌ 6-beta-OH-gliclazide-glucuronide [periplasm]. 6-beta-OH-gliclazide-glucuronide diffusion extracellular to periplasm, no gene assigned.
- 6-beta-OH-gliclazide-glucuronide [periplasm] + proton [periplasm] → 6-beta-OH-gliclazide-glucuronide [cytosol] + proton [cytosol]. Glucuronate transport in via proton symport 6-beta-OH-gliclazide-glucuronide, periplasmatic, no gene assigned.
- 6-beta-OH-gliclazide [cytosol] → 6-beta-OH-gliclazide [periplasm]. beta-glucuronidase reaction product export 6-beta-OH-gliclazide, periplasmatic, no gene assigned.
- 6-beta-OH-gliclazide [extracellular space] ⇌ 6-beta-OH-gliclazide [periplasm]. 6-beta-OH-gliclazide diffusion extracellular to periplasm, no gene assigned.
- 6-hydroxy-fluvastatin-glucuronide [extracellular space] ⇌ 6-hydroxy-fluvastatin-glucuronide [periplasm]. 6-hydroxy-fluvastatin-glucuronide diffusion extracellular to periplasm, no gene assigned.
- 6-hydroxy-fluvastatin-glucuronide [periplasm] + proton [periplasm] → 6-hydroxy-fluvastatin-glucuronide [cytosol] + proton [cytosol]. Glucuronate transport in via proton symport 6-hydroxy-fluvastatin-glucuronide, periplasmatic, no gene assigned.
- 6-hydroxy-fluvastatin [cytosol] → 6-hydroxy-fluvastatin [periplasm]. beta-glucuronidase reaction product export 6-hydroxy-fluvastatin, periplasmatic, no gene assigned.
- 6-hydroxy-fluvastatin [extracellular space] ⇌ 6-hydroxy-fluvastatin [periplasm]. 6-hydroxy-fluvastatin diffusion extracellular to periplasm, no gene assigned.
- 7-Aminoclonazepam [extracellular space] ⇌ 7-Aminoclonazepam [periplasm]. 7-Aminoclonazepam diffusion extracellular to periplasm, no gene assigned.
- 7-beta-OH-gliclazide-glucuronide [extracellular space] ⇌ 7-beta-OH-gliclazide-glucuronide [periplasm]. 7-beta-OH-gliclazide-glucuronide diffusion extracellular to periplasm, no gene assigned.
- 7-beta-OH-gliclazide-glucuronide [periplasm] + proton [periplasm] → 7-beta-OH-gliclazide-glucuronide [cytosol] + proton [cytosol]. Glucuronate transport in via proton symport (in),7-beta-OH-gliclazide-glucuronide, periplasmatic, no gene assigned.
- 7-beta-OH-gliclazide [cytosol] → 7-beta-OH-gliclazide [periplasm]. beta-glucuronidase reaction product export,7-beta-OH-gliclazide, periplasmatic, no gene assigned.
- 7-beta-OH-gliclazide [extracellular space] ⇌ 7-beta-OH-gliclazide [periplasm]. 7-beta-OH-gliclazide diffusion extracellular to periplasm, no gene assigned.
- 7-Dehydrochenodeoxycholate [extracellular space] ⇌ 7-Dehydrochenodeoxycholate [periplasm]. 7-Dehydrochenodeoxycholate diffusion extracellular to periplasm, no gene assigned.
- 3alpha,12alpha-Dihydroxy-7-oxo-5beta-cholanate [extracellular space] ⇌ 3alpha,12alpha-Dihydroxy-7-oxo-5beta-cholanate [periplasm]. 3alpha,12alpha-Dihydroxy-7-oxo-5beta-cholanate diffusion extracellular to periplasm, no gene assigned.
- 3alpha,12alpha-Dihydroxy-7-oxo-5beta-cholanate [periplasm] + proton [periplasm] ⇌ 3alpha,12alpha-Dihydroxy-7-oxo-5beta-cholanate [cytosol] + proton [cytosol]. Bile acid transport, 7-Dehydrocholate, periplasmatic, no gene assigned.
- 7-hydroxy-Efavirenz Glucuronide [extracellular space] ⇌ 7-hydroxy-Efavirenz Glucuronide [periplasm]. 7-hydroxy-Efavirenz Glucuronide diffusion extracellular to periplasm, no gene assigned.
- 7-hydroxy-Efavirenz Glucuronide [periplasm] + proton [periplasm] → 7-hydroxy-Efavirenz Glucuronide [cytosol] + proton [cytosol]. Glucuronate transport in via proton symport 7-hydroxy-Efavirenz Glucuronide, periplasmatic, no gene assigned.
- 7-hydroxy-Efavirenz [cytosol] → 7-hydroxy-Efavirenz [periplasm]. beta-glucuronidase reaction product export 7-hydroxy-Efavirenz, periplasmatic, no gene assigned.
- 7-hydroxy-Efavirenz [extracellular space] ⇌ 7-hydroxy-Efavirenz [periplasm]. 7-hydroxy-Efavirenz diffusion extracellular to periplasm, no gene assigned.
- 8,14-Dihydroxyefavirenz Glucuronide [extracellular space] ⇌ 8,14-Dihydroxyefavirenz Glucuronide [periplasm]. 8,14-Dihydroxyefavirenz Glucuronide diffusion extracellular to periplasm, no gene assigned.
- 8,14-Dihydroxyefavirenz Glucuronide [periplasm] + proton [periplasm] → 8,14-Dihydroxyefavirenz Glucuronide [cytosol] + proton [cytosol]. Glucuronate transport in via proton symport 8 14-Dihydroxyefavirenz Glucuronide, periplasmatic, no gene assigned.
- 8,14-Dihydroxyefavirenz [cytosol] → 8,14-Dihydroxyefavirenz [periplasm]. beta-glucuronidase reaction product export 8 14-Dihydroxyefavirenz, periplasmatic, no gene assigned.
- 8,14-Dihydroxyefavirenz [extracellular space] ⇌ 8,14-Dihydroxyefavirenz [periplasm]. 8,14-Dihydroxyefavirenz diffusion extracellular to periplasm, no gene assigned.
- 8-hydroxy-Efavirenz Glucuronide [extracellular space] ⇌ 8-hydroxy-Efavirenz Glucuronide [periplasm]. 8-hydroxy-Efavirenz Glucuronide diffusion extracellular to periplasm, no gene assigned.
- 8-hydroxy-Efavirenz Glucuronide [periplasm] + proton [periplasm] → 8-hydroxy-Efavirenz Glucuronide [cytosol] + proton [cytosol]. Glucuronate transport in via proton symport 8-hydroxy-Efavirenz Glucuronide, periplasmatic, no gene assigned.
- 8-hydroxy-Efavirenz [cytosol] → 8-hydroxy-Efavirenz [periplasm]. beta-glucuronidase reaction product export 8-hydroxy-Efavirenz, periplasmatic, no gene assigned.
- 8-hydroxy-Efavirenz [extracellular space] ⇌ 8-hydroxy-Efavirenz [periplasm]. 8-hydroxy-Efavirenz diffusion extracellular to periplasm, no gene assigned.
- N-Acetyl-5-Aminosalicylic Acid [cytosol] ⇌ N-Acetyl-5-Aminosalicylic Acid [periplasm]. N-Acetyl-5-Aminosalicylic Acid permease, periplasmatic, no gene assigned.
- N-Acetyl-5-Aminosalicylic Acid [extracellular space] ⇌ N-Acetyl-5-Aminosalicylic Acid [periplasm]. N-Acetyl-5-Aminosalicylic Acid diffusion extracellular to periplasm, no gene assigned.
- Acetaldehyde [extracellular space] ⇌ Acetaldehyde [periplasm]. acetaldehyde diffusion extracellular to periplasm, no gene assigned.
- Acetaldehyde [periplasm] ⇌ Acetaldehyde [cytosol]. Acetaldehyde Reversible Transport, periplasmatic, no gene assigned.
- N-acetyl-D-glucosamine [extracellular space] ⇌ N-acetyl-D-glucosamine [periplasm]. N-acetyl-D-glucosamine diffusion extracellular to periplasm, no gene assigned.
- N-acetyl-D-glucosamine [periplasm] + Phosphoenolpyruvate [cytosol] → N-acetyl-D-glucosamine 6-phosphate(2-) [cytosol] + Pyruvate [cytosol]. N-Acetyl-D-glucosamine transport via PEP:Pyr PTS, periplasmatic, no gene assigned.
- N-Acetylisoniazid [cytosol] ⇌ N-Acetylisoniazid [periplasm]. N-Acetylisoniazid permease, periplasmatic, no gene assigned.
- N-Acetylisoniazid [extracellular space] ⇌ N-Acetylisoniazid [periplasm]. N-Acetylisoniazid diffusion extracellular to periplasm, no gene assigned.
- Acetaminophen glucuronide [extracellular space] ⇌ Acetaminophen glucuronide [periplasm]. Acetaminophen glucuronide diffusion extracellular to periplasm, no gene assigned.
- Acetaminophen glucuronide [periplasm] + proton [periplasm] → Acetaminophen glucuronide [cytosol] + proton [cytosol]. Glucuronate transport in via proton symport Acetaminophen glucuronide, periplasmatic, no gene assigned.
- Acetaminophen Glucuronide [extracellular space] ⇌ Acetaminophen Glucuronide [periplasm]. Acetaminophen Glucuronide diffusion extracellular to periplasm, no gene assigned.
- Acetaminophen Glucuronide [periplasm] + proton [periplasm] → Acetaminophen Glucuronide [cytosol] + proton [cytosol]. Glucuronate transport in via proton symport Acetaminophen Glucuronide, periplasmatic, no gene assigned.
- acetaminophen/ paracetamol [cytosol] → acetaminophen/ paracetamol [periplasm]. beta-glucuronidase reaction product export Acetaminophen, periplasmatic, no gene assigned.
- acetaminophen/ paracetamol [extracellular space] ⇌ acetaminophen/ paracetamol [periplasm]. acetaminophen/ paracetamol diffusion extracellular to periplasm, no gene assigned.
- Acetyl 4-Aminobenzoylglycine Glucuronide [extracellular space] ⇌ Acetyl 4-Aminobenzoylglycine Glucuronide [periplasm]. Acetyl 4-Aminobenzoylglycine Glucuronide diffusion extracellular to periplasm, no gene assigned.
- Acetyl 4-Aminobenzoylglycine Glucuronide [periplasm] + proton [periplasm] → Acetyl 4-Aminobenzoylglycine Glucuronide [cytosol] + proton [cytosol]. Glucuronate transport in via proton symport Acetyl 4-Aminobenzoylglycine Glucuronide, periplasmatic, no gene assigned.
- Acetyl 4-Aminobenzoylglycine [cytosol] → Acetyl 4-Aminobenzoylglycine [periplasm]. beta-glucuronidase reaction product export Acetyl 4-Aminobenzoylglycine, periplasmatic, no gene assigned.
- Acetyl 4-Aminobenzoylglycine [extracellular space] ⇌ Acetyl 4-Aminobenzoylglycine [periplasm]. Acetyl 4-Aminobenzoylglycine diffusion extracellular to periplasm, no gene assigned.
- Acetate [extracellular space] ⇌ Acetate [periplasm]. acetate diffusion extracellular to periplasm, no gene assigned.
- Acetate [periplasm] ⇌ Acetate [cytosol]. acetate transporter, periplasmatic, no gene assigned.
- Adenosine [extracellular space] ⇌ Adenosine [periplasm]. Adenosine diffusion extracellular to periplasm, no gene assigned.
- Adenosine [periplasm] + proton [periplasm] ⇌ Adenosine [cytosol] + proton [cytosol]. Adenosine Transport Cnt3, periplasmatic, no gene assigned.
- Adenosylcobalamin [extracellular space] ⇌ Adenosylcobalamin [periplasm]. Adenosylcobalamin diffusion extracellular to periplasm, no gene assigned.
- Adenosylcobalamin [periplasm] + ATP [cytosol] + Water [cytosol] → Adenosylcobalamin [cytosol] + ADP [cytosol] + proton [cytosol] + hydrogenphosphate [cytosol]. Adenosylcobalamin transport via ABC system, periplasmatic, no gene assigned.
- Adenosylcobalamin [cytosol] → Adenosylcobalamin [periplasm]. Release of B12 by SIMPle Diffusion, periplasmatic, no gene assigned.
- 2-Oxoglutarate [extracellular space] ⇌ 2-Oxoglutarate [periplasm]. 2-Oxoglutarate diffusion extracellular to periplasm, no gene assigned.
- 2-Oxoglutarate [periplasm] + proton [periplasm] ⇌ 2-Oxoglutarate [cytosol] + proton [cytosol]. 2-oxoglutarate reversible transport via symport, periplasmatic, no gene assigned.
- L-alanyl-L-aspartate [extracellular space] ⇌ L-alanyl-L-aspartate [periplasm]. L-alanyl-L-aspartate diffusion extracellular to periplasm, no gene assigned.
- L-alanyl-L-aspartate [periplasm] + ATP [cytosol] + Water [cytosol] → ADP [cytosol] + L-alanyl-L-aspartate [cytosol] + proton [cytosol] + hydrogenphosphate [cytosol]. L-alanyl-L-aspartate transport via ABC system, periplasmatic, no gene assigned.
- L-alanyl-L-glutamine [extracellular space] ⇌ L-alanyl-L-glutamine [periplasm]. L-alanyl-L-glutamine diffusion extracellular to periplasm, no gene assigned.
- L-alanyl-L-glutamine [periplasm] + ATP [cytosol] + Water [cytosol] → ADP [cytosol] + L-alanyl-L-glutamine [cytosol] + proton [cytosol] + hydrogenphosphate [cytosol]. L-alanyl-L-glutamine transport via ABC system, periplasmatic, no gene assigned.
- L-alanyl-L-glutamate [extracellular space] ⇌ L-alanyl-L-glutamate [periplasm]. L-alanyl-L-glutamate diffusion extracellular to periplasm, no gene assigned.